Bacterial chemotaxis - Enterobacter sp. JJBC
KEGG pathway entj02030
Organism: Enterobacter sp. JJBC (Prokaryotes > Bacteria > Enterobacteria > Enterobacter)
Projected from a reference pathway through KEGG orthologs, so not all of it need apply to this organism.
Only part of this genome's gene assignments is listed here.
Class: Cellular Processes > Cell motility

## Interactions and regulation (reference wiring, genes placed by orthology)
  Key: -> activation, -| inhibition, => induced expression, =| repressed expression, --- binding, -+- dissociation, ..> indirect effect, -/- lost interaction, ... state change.
  cheR -> tsr/tar/tap (methylation, inhibition)
  tsr/tar/tap -> cheA
  fliM ..> motA
  Maltose -> malE
  malE -> tar
  tar -> cheA
  Serine -> tsr
  tsr -> cheA
  L-Aspartate -> tar
  tap -> cheA

## Genes
  cheR (RY075_14200): chemotaxis protein methyltransferase CheR [K00575; EC 2.1.1.80]
  fliM (RY075_14565): flagellar motor switch protein FliM [K02416]
  motA (RY075_14260): chemotaxis protein MotA [K02556]
  cheA (RY075_14250): two-component system, chemotaxis family, sensor kinase CheA [K03407; EC 2.7.13.3]
  cheZ (RY075_14185): chemotaxis protein CheZ [K03414]
  tsr (RY075_03635): methyl-accepting chemotaxis protein [K05874]
  tar (RY075_14210): methyl-accepting chemotaxis protein II [K05875]
  tap (RY075_14205): methyl-accepting chemotaxis protein IV, peptide sensor receptor [K05877]
  malE (RY075_01540): maltose/maltodextrin transport system substrate-binding protein [K10108]
